P2_C4 (Mvgnu/glyclact): Membrane Lipid Metabolism
Organism: an organism or community that the file does not name
53 reactions and 18 genes.
The model file names no subsystems; reactions are grouped by the subsystem or pathway that their identifiers have in BiGG, VMH, KEGG or MetaCyc, so a group may be only a fragment of its pathway.

1. Acyl-CoA dehydrogenase (octadecanoyl-CoA)
   Flavin adenine dinucleotide oxidized + Stearoyl-CoA (n-C18:0CoA) ⇌ Flavin adenine dinucleotide reduced + Trans-Octadec-2-enoyl-CoA  (cytosol)
   Genes: FAMNLECB_00798
   Rhea 40843, 40844; MetaNetX MNXR95317

2. 3-cis-2-trans-enoyl-CoA isomerase, EC 5.3.3.8
   Octadecenoyl-CoA (n-C18:1CoA) ⇌ Trans-Octadec-2-enoyl-CoA  (cytosol)
   Genes: FAMNLECB_03824 or FAMNLECB_04433
   MetaNetX MNXR96942

3. 3-hydroxyacyl-CoA dehydratase (3-hydroxyoctadecanoyl-CoA), EC 4.2.1.134, 4.2.1.17
   (S)-3-Hydroxyoctadecanoyl-CoA ⇌ H2O + Trans-Octadec-2-enoyl-CoA  (cytosol)
   Genes: FAMNLECB_02849 or FAMNLECB_03824 or FAMNLECB_04433
   MetaNetX MNXR97893

4. 3-cis-2-trans-enoyl-CoA isomerase, EC 5.3.3.8
   Tetradecenoyl-CoA (n-C14:1CoA) ⇌ Trans-Tetradec-2-enoyl-CoA  (cytosol)
   Genes: FAMNLECB_03824 or FAMNLECB_04433
   MetaNetX MNXR96940

5. Acyl-CoA dehydrogenase (tetradecanoyl-CoA), EC 1.3.3.6, 1.3.8.7, 1.3.8.8, 1.3.8.9, 1.3.99.-, 1.3.99.3
   Flavin adenine dinucleotide oxidized + Tetradecanoyl-CoA (n-C14:0CoA) ⇌ Flavin adenine dinucleotide reduced + Trans-Tetradec-2-enoyl-CoA  (cytosol)
   Genes: FAMNLECB_00798
   Rhea 28358, 28359; KEGG R03990; MetaNetX MNXR95300

6. 3-hydroxyacyl-CoA dehydratase (3-hydroxytetradecanoyl-CoA), EC 4.2.1.17, 4.2.1.74
   (S)-3-Hydroxytetradecanoyl-CoA ⇌ H2O + Trans-Tetradec-2-enoyl-CoA  (cytosol)
   Genes: FAMNLECB_02849 or FAMNLECB_03824 or FAMNLECB_04433
   Rhea 31171, 31172; KEGG R04740; MetaNetX MNXR97891

7. 3-cis-2-trans-enoyl-CoA isomerase, EC 5.3.3.8
   Hexadecenoyl-CoA (n-C16:1CoA) ⇌ Trans-Hexadec-2-enoyl-CoA  (cytosol)
   Genes: FAMNLECB_03824 or FAMNLECB_04433
   MetaNetX MNXR96941

8. Acyl-CoA dehydrogenase (hexadecanoyl-CoA), EC 1.3.3.6, 1.3.8.7, 1.3.8.8, 1.3.8.9, 1.3.99.-, 1.3.99.3
   Flavin adenine dinucleotide oxidized + Palmitoyl-CoA (n-C16:0CoA) ⇌ Flavin adenine dinucleotide reduced + Trans-Hexadec-2-enoyl-CoA  (cytosol)
   Genes: FAMNLECB_00798
   Rhea 30747, 30748; KEGG R01279; MetaNetX MNXR95301

9. 3-hydroxyacyl-CoA dehydratase (3-hydroxyhexadecanoyl-CoA), EC 4.2.1.17, 4.2.1.74
   (S)-3-Hydroxyhexadecanoyl-CoA ⇌ H2O + Trans-Hexadec-2-enoyl-CoA  (cytosol)
   Genes: FAMNLECB_02849 or FAMNLECB_03824 or FAMNLECB_04433
   Rhea 31163, 31164; KEGG R04738; MetaNetX MNXR97892

10. 3-hydroxyacyl-CoA dehydratase (3-hydroxypentanoyl-CoA)
   3-Hydroxypentoyl-CoA ⇌ H2O + Pent-2-enoyl-CoA  (cytosol)
   Genes: FAMNLECB_03824
   MetaNetX MNXR105198

11. 3-ketoacyl-CoA thiolase
   3-Oxododecanoyl-CoA + Coenzyme A → Acetyl-CoA + Decanoyl-CoA (n-C10:0CoA)  (cytosol)
   Genes: FAMNLECB_02848 or FAMNLECB_04434

12. Acetyl-CoA C-acetyltransferase, EC 2.3.1.9
   2 Acetyl-CoA ⇌ Acetoacetyl-CoA + Coenzyme A  (cytosol)
   Genes: FAMNLECB_01024 or FAMNLECB_02247 or FAMNLECB_02848 or FAMNLECB_03204 or FAMNLECB_04434
   Rhea 21036, 21037; KEGG R00238; MetaNetX MNXR95194

13. 3-hydroxyacyl-CoA dehydrogenase (acetoacetyl-CoA), EC 1.1.1.35
   Acetoacetyl-CoA + H+ + Nicotinamide adenine dinucleotide - reduced ⇌ (S)-3-Hydroxybutanoyl-CoA + Nicotinamide adenine dinucleotide  (cytosol)
   Genes: FAMNLECB_02849 or FAMNLECB_04433
   Rhea 30799, 30800; KEGG R01975; MetaNetX MNXR100541

14. 3-hydroxyacyl-CoA dehydratase (3-hydroxybutanoyl-CoA), EC 4.2.1.150, 4.2.1.17, 4.2.1.55
   (S)-3-Hydroxybutanoyl-CoA ⇌ Crotonoyl-CoA + H2O  (cytosol)
   Genes: FAMNLECB_02849 or FAMNLECB_03824 or FAMNLECB_04433
   Rhea 26558, 26559; KEGG R03026; MetaNetX MNXR97883

15. 3-hydroxyacyl-CoA dehydrogenase (acetoacetyl-CoA), EC 1.1.1.35
   (S)-3-Hydroxybutanoyl-CoA + Nicotinamide adenine dinucleotide → Acetoacetyl-CoA + H+ + Nicotinamide adenine dinucleotide - reduced  (cytosol)
   Genes: FAMNLECB_02849 or FAMNLECB_04433
   Rhea 30799, 30800; KEGG R01975; MetaNetX MNXR100541

16. 3-ketoacyl-CoA thiolase, EC 2.3.1.9
   Acetoacetyl-CoA + Coenzyme A → 2 Acetyl-CoA  (cytosol)
   Genes: FAMNLECB_02848 or FAMNLECB_04434
   Rhea 21036, 21037; KEGG R00238; MetaNetX MNXR95194

17. Acetyl-CoA C-acyltransferase (butanoyl-CoA) (r), EC 2.3.1.16, 2.3.1.9
   Acetyl-CoA + Butanoyl-CoA ⇌ 3-Oxohexanoyl-CoA + Coenzyme A  (cytosol)
   Genes: FAMNLECB_02848 or FAMNLECB_04434
   Rhea 31111, 31112; KEGG R01177; MetaNetX MNXR95196

18. 3-ketoacyl-CoA thiolase
   3-Oxohexanoyl-CoA + Coenzyme A → Acetyl-CoA + Butanoyl-CoA  (cytosol)
   Genes: FAMNLECB_02848 or FAMNLECB_04434

19. Acetyl-CoA C-acyltransferase (hexanoyl-CoA) (r), EC 2.3.1.9
   Acetyl-CoA + Hexanoyl-CoA (n-C6:0CoA) ⇌ 3-Oxooctanoyl-CoA + Coenzyme A  (cytosol)
   Genes: FAMNLECB_02848 or FAMNLECB_04434
   MetaNetX MNXR95197

20. 3-ketoacyl-CoA thiolase
   3-Oxooctanoyl-CoA + Coenzyme A → Acetyl-CoA + Hexanoyl-CoA (n-C6:0CoA)  (cytosol)
   Genes: FAMNLECB_02848 or FAMNLECB_04434

21. Acetyl-CoA C-acyltransferase (octanoyl-CoA) (r), EC 2.3.1.16, 2.3.1.9
   Acetyl-CoA + Octanoyl-CoA (n-C8:0CoA) ⇌ 3-Oxodecanoyl-CoA + Coenzyme A  (cytosol)
   Genes: FAMNLECB_02848 or FAMNLECB_04434
   Rhea 31087, 31088; KEGG R03778; MetaNetX MNXR95198

22. 3-ketoacyl-CoA thiolase
   3-Oxodecanoyl-CoA + Coenzyme A → Acetyl-CoA + Octanoyl-CoA (n-C8:0CoA)  (cytosol)
   Genes: FAMNLECB_02848 or FAMNLECB_04434

23. Acetyl-CoA C-acyltransferase (decanoyl-CoA) (r), EC 2.3.1.9
   Acetyl-CoA + Decanoyl-CoA (n-C10:0CoA) ⇌ 3-Oxododecanoyl-CoA + Coenzyme A  (cytosol)
   Genes: FAMNLECB_02848 or FAMNLECB_04434
   MetaNetX MNXR95199

24. 3-hydroxyacyl-CoA dehydrogenase (3-oxododecanoyl-CoA), EC 1.1.1.211, 1.1.1.35
   3-Oxododecanoyl-CoA + H+ + Nicotinamide adenine dinucleotide - reduced ⇌ (S)-3-Hydroxydodecanoyl-CoA + Nicotinamide adenine dinucleotide  (cytosol)
   Genes: FAMNLECB_02849 or FAMNLECB_04433
   Rhea 31179, 31180; KEGG R04741; MetaNetX MNXR100546

25. 3-hydroxyacyl-CoA dehydratase (3-hydroxydodecanoyl-CoA), EC 4.2.1.17, 4.2.1.74
   (S)-3-Hydroxydodecanoyl-CoA ⇌ Trans-Dodec-2-enoyl-CoA + H2O  (cytosol)
   Genes: FAMNLECB_02849 or FAMNLECB_03824 or FAMNLECB_04433
   Rhea 31075, 31076; KEGG R04170; MetaNetX MNXR97890

26. Acyl-CoA dehydrogenase (dodecanoyl-CoA), EC 1.3.3.6, 1.3.8.7, 1.3.8.8, 1.3.99.-, 1.3.99.3
   Dodecanoyl-CoA (n-C12:0CoA) + Flavin adenine dinucleotide oxidized ⇌ Trans-Dodec-2-enoyl-CoA + Flavin adenine dinucleotide reduced  (cytosol)
   Genes: FAMNLECB_00798
   Rhea 31039, 31040; KEGG R03857; MetaNetX MNXR95299

27. 3-hydroxyacyl-CoA dehydrogenase (3-oxododecanoyl-CoA), EC 1.1.1.211, 1.1.1.35
   (S)-3-Hydroxydodecanoyl-CoA + Nicotinamide adenine dinucleotide → 3-Oxododecanoyl-CoA + H+ + Nicotinamide adenine dinucleotide - reduced  (cytosol)
   Genes: FAMNLECB_02849 or FAMNLECB_04433
   Rhea 31179, 31180; KEGG R04741; MetaNetX MNXR100546

28. Acetyl-CoA C-acyltransferase (dodecanoyl-CoA) (r), EC 2.3.1.16, 2.3.1.9
   Acetyl-CoA + Dodecanoyl-CoA (n-C12:0CoA) ⇌ 3-Oxotetradecanoyl-CoA + Coenzyme A  (cytosol)
   Genes: FAMNLECB_02848 or FAMNLECB_04434
   Rhea 31091, 31092; KEGG R03858; MetaNetX MNXR95201

29. 3-ketoacyl-CoA thiolase
   3-Oxotetradecanoyl-CoA + Coenzyme A → Acetyl-CoA + Dodecanoyl-CoA (n-C12:0CoA)  (cytosol)
   Genes: FAMNLECB_02848 or FAMNLECB_04434

30. Acetyl-CoA C-acyltransferase (tetradecanoyl-CoA) (r), EC 2.3.1.155, 2.3.1.16, 2.3.1.9
   Acetyl-CoA + Tetradecanoyl-CoA (n-C14:0CoA) ⇌ 3-Oxohexadecanoyl-CoA + Coenzyme A  (cytosol)
   Genes: FAMNLECB_02848 or FAMNLECB_04434
   Rhea 18161, 18162; KEGG R03991; MetaNetX MNXR95203

31. 3-ketoacyl-CoA thiolase
   3-Oxohexadecanoyl-CoA + Coenzyme A → Acetyl-CoA + Tetradecanoyl-CoA (n-C14:0CoA)  (cytosol)
   Genes: FAMNLECB_02848 or FAMNLECB_04434

32. Acetyl-CoA acyltransferase (hexadecanoyl-CoA), (r)
   3-Oxooctadecanoyl-CoA + Coenzyme A ⇌ Acetyl-CoA + Palmitoyl-CoA (n-C16:0CoA)  (cytosol)
   Genes: FAMNLECB_02848 or FAMNLECB_04434
   Rhea 35279, 35280; MetaNetX MNXR95204

33. Acetyl-CoA carboxylase, EC 6.4.1.2
   Acetyl-CoA + ATP + Bicarbonate → ADP + H+ + Malonyl CoA + Phosphate  (cytosol)
   Genes: FAMNLECB_02658 or (FAMNLECB_01966 and FAMNLECB_03944 and FAMNLECB_03945) or (FAMNLECB_01966 and FAMNLECB_02866 and FAMNLECB_03944 and FAMNLECB_03945)
   Rhea 11308, 11309; KEGG R00742; MetaNetX MNXR95219

34. Malonyl-CoA-ACP transacylase, EC 2.3.1.-, 2.3.1.0, 2.3.1.39, 2.3.1.85, 2.3.1.86
   Acyl carrier protein + Malonyl CoA ⇌ Coenzyme A + Malonyl-[acyl-carrier protein]  (cytosol)
   Genes: FAMNLECB_00885 or FAMNLECB_03374 or FAMNLECB_03488 or (FAMNLECB_00883 and FAMNLECB_00885)
   KEGG R01626; MetaNetX MNXR101421

35. 3-hydroxyacyl-CoA dehydrogenase (3-oxohexadecanoyl-CoA), EC 1.1.1.211, 1.1.1.35
   3-Oxohexadecanoyl-CoA + H+ + Nicotinamide adenine dinucleotide - reduced ⇌ (S)-3-Hydroxyhexadecanoyl-CoA + Nicotinamide adenine dinucleotide  (cytosol)
   Genes: FAMNLECB_02849 or FAMNLECB_04433
   Rhea 31159, 31160; KEGG R04737; MetaNetX MNXR100548

36. 3-hydroxyacyl-CoA dehydrogenase (3-oxohexadecanoyl-CoA), EC 1.1.1.211, 1.1.1.35
   (S)-3-Hydroxyhexadecanoyl-CoA + Nicotinamide adenine dinucleotide → 3-Oxohexadecanoyl-CoA + H+ + Nicotinamide adenine dinucleotide - reduced  (cytosol)
   Genes: FAMNLECB_02849 or FAMNLECB_04433
   Rhea 31159, 31160; KEGG R04737; MetaNetX MNXR100548

37. 3-hydroxyacyl-CoA dehydrogenase (3-oxotetradecanoyl-CoA), EC 1.1.1.211, 1.1.1.35
   3-Oxotetradecanoyl-CoA + H+ + Nicotinamide adenine dinucleotide - reduced ⇌ (S)-3-Hydroxytetradecanoyl-CoA + Nicotinamide adenine dinucleotide  (cytosol)
   Genes: FAMNLECB_02849 or FAMNLECB_04433
   Rhea 31167, 31168; KEGG R04739; MetaNetX MNXR100547

38. 3-hydroxyacyl-CoA dehydrogenase (3-oxotetradecanoyl-CoA), EC 1.1.1.211, 1.1.1.35
   (S)-3-Hydroxytetradecanoyl-CoA + Nicotinamide adenine dinucleotide → 3-Oxotetradecanoyl-CoA + H+ + Nicotinamide adenine dinucleotide - reduced  (cytosol)
   Genes: FAMNLECB_02849 or FAMNLECB_04433
   Rhea 31167, 31168; KEGG R04739; MetaNetX MNXR100547

39. Acyl-CoA dehydrogenase (octanoyl-CoA), EC 1.3.3.6, 1.3.8.7, 1.3.8.8, 1.3.99.-, 1.3.99.3
   Flavin adenine dinucleotide oxidized + Octanoyl-CoA (n-C8:0CoA) ⇌ Flavin adenine dinucleotide reduced + Trans-Oct-2-enoyl-CoA  (cytosol)
   Genes: FAMNLECB_00798
   Rhea 30943, 30944; KEGG R03777; MetaNetX MNXR95304

40. 3-hydroxyacyl-CoA dehydratase (3-hydroxyoctanoyl-CoA), EC 4.2.1.17, 4.2.1.74
   (S)-3-Hydroxyoctanoyl-CoA ⇌ H2O + Trans-Oct-2-enoyl-CoA  (cytosol)
   Genes: FAMNLECB_02849 or FAMNLECB_03824 or FAMNLECB_04433
   Rhea 31199, 31200; KEGG R04746; MetaNetX MNXR97888

41. 3-hydroxyacyl-CoA dehydrogenase (3-oxodecanoyl-CoA), EC 1.1.1.211, 1.1.1.35
   3-Oxodecanoyl-CoA + H+ + Nicotinamide adenine dinucleotide - reduced ⇌ (S)-3-Hydroxydecanoyl-CoA + Nicotinamide adenine dinucleotide  (cytosol)
   Genes: FAMNLECB_02849 or FAMNLECB_04433
   Rhea 31187, 31188; KEGG R04743; MetaNetX MNXR100545

42. 3-hydroxyacyl-CoA dehydratase (3-hydroxydecanoyl-CoA), EC 4.2.1.17, 4.2.1.74
   (S)-3-Hydroxydecanoyl-CoA ⇌ Trans-Dec-2-enoyl-CoA + H2O  (cytosol)
   Genes: FAMNLECB_02849 or FAMNLECB_03824 or FAMNLECB_04433
   Rhea 31191, 31192; KEGG R04744; MetaNetX MNXR97889

43. Acyl-CoA dehydrogenase (decanoyl-CoA), EC 1.3.99.3
   Decanoyl-CoA (n-C10:0CoA) + Flavin adenine dinucleotide oxidized ⇌ Trans-Dec-2-enoyl-CoA + Flavin adenine dinucleotide reduced  (cytosol)
   Genes: FAMNLECB_00798
   MetaNetX MNXR95298

44. 3-hydroxyacyl-CoA dehydrogenase (3-oxodecanoyl-CoA), EC 1.1.1.211, 1.1.1.35
   (S)-3-Hydroxydecanoyl-CoA + Nicotinamide adenine dinucleotide → 3-Oxodecanoyl-CoA + H+ + Nicotinamide adenine dinucleotide - reduced  (cytosol)
   Genes: FAMNLECB_02849 or FAMNLECB_04433
   Rhea 31187, 31188; KEGG R04743; MetaNetX MNXR100545

45. Acyl-CoA dehydrogenase (hexanoyl-CoA), EC 1.3.99.3
   Flavin adenine dinucleotide oxidized + Hexanoyl-CoA (n-C6:0CoA) ⇌ Flavin adenine dinucleotide reduced + Trans-Hex-2-enoyl-CoA  (cytosol)
   Genes: FAMNLECB_00798
   MetaNetX MNXR95303

46. 3-hydroxyacyl-CoA dehydratase (3-hydroxyhexanoyl-CoA), EC 4.2.1.17, 4.2.1.74
   (S)-3-Hydroxyhexanoyl-CoA ⇌ H2O + Trans-Hex-2-enoyl-CoA  (cytosol)
   Genes: FAMNLECB_02849 or FAMNLECB_03824 or FAMNLECB_04433
   Rhea 30547, 30548; KEGG R04749; MetaNetX MNXR97886

47. 3-hydroxyacyl-CoA dehydrogenase (3-oxooctanoyl-CoA), EC 1.1.1.211, 1.1.1.35
   3-Oxooctanoyl-CoA + H+ + Nicotinamide adenine dinucleotide - reduced ⇌ (S)-3-Hydroxyoctanoyl-CoA + Nicotinamide adenine dinucleotide  (cytosol)
   Genes: FAMNLECB_02849 or FAMNLECB_04433
   Rhea 31195, 31196; KEGG R04745; MetaNetX MNXR100544

48. 3-hydroxyacyl-CoA dehydrogenase (3-oxooctanoyl-CoA), EC 1.1.1.211, 1.1.1.35
   (S)-3-Hydroxyoctanoyl-CoA + Nicotinamide adenine dinucleotide → 3-Oxooctanoyl-CoA + H+ + Nicotinamide adenine dinucleotide - reduced  (cytosol)
   Genes: FAMNLECB_02849 or FAMNLECB_04433
   Rhea 31195, 31196; KEGG R04745; MetaNetX MNXR100544

49. Acyl-CoA dehydrogenase (butanoyl-CoA), EC 1.3.3.6, 1.3.8.1, 1.3.8.7, 1.3.99.-, 1.3.99.3
   Butanoyl-CoA + Flavin adenine dinucleotide oxidized → Crotonoyl-CoA + Flavin adenine dinucleotide reduced  (cytosol)
   Genes: FAMNLECB_00798
   Rhea 24004, 24005; KEGG R01175; MetaNetX MNXR95302

50. 3-hydroxyacyl-CoA dehydrogenase (3-oxohexanoyl-CoA), EC 1.1.1.211, 1.1.1.35
   3-Oxohexanoyl-CoA + H+ + Nicotinamide adenine dinucleotide - reduced ⇌ (S)-3-Hydroxyhexanoyl-CoA + Nicotinamide adenine dinucleotide  (cytosol)
   Genes: FAMNLECB_02849 or FAMNLECB_04433
   Rhea 31143, 31144; KEGG R04748; MetaNetX MNXR100543

51. 3-hydroxyacyl-CoA dehydrogenase (3-oxohexanoyl-CoA), EC 1.1.1.211, 1.1.1.35
   (S)-3-Hydroxyhexanoyl-CoA + Nicotinamide adenine dinucleotide → 3-Oxohexanoyl-CoA + H+ + Nicotinamide adenine dinucleotide - reduced  (cytosol)
   Genes: FAMNLECB_02849 or FAMNLECB_04433
   Rhea 31143, 31144; KEGG R04748; MetaNetX MNXR100543

52. 3-hydroxyacyl-CoA dehydrogenase (3-oxooctadecanoyl-CoA), peroxisomal, EC 1.1.1.35
   3-Oxooctadecanoyl-CoA + H+ + Nicotinamide adenine dinucleotide - reduced ⇌ (S)-3-Hydroxyoctadecanoyl-CoA + Nicotinamide adenine dinucleotide  (cytosol)
   Genes: FAMNLECB_02849 or FAMNLECB_04433
   MetaNetX MNXR100549

53. 3-hydroxyacyl-CoA dehydrogenase (3-oxooctadecanoyl-CoA), EC 1.1.1.35
   (S)-3-Hydroxyoctadecanoyl-CoA + Nicotinamide adenine dinucleotide → 3-Oxooctadecanoyl-CoA + H+ + Nicotinamide adenine dinucleotide - reduced  (cytosol)
   Genes: FAMNLECB_02849 or FAMNLECB_04433
   MetaNetX MNXR100549